Cholesterol metabolism in Escherichia coli BL21
Subsystem of AGORA2 Escherichia coli BL21, a genome-scale metabolic model of Escherichia coli BL21, version 2.01. It holds 4 reactions and 3 genes.

1. Dimethylallyltranstransferase, EC 2.5.1.1
   Dimethylallyl diphosphate + Isopentenyl diphosphate → Geranyl diphosphate + Diphosphate  (cytosol)
   Genes: unknown genes and SR36_RS15695 and SR36_RS01935

2. Geranyltranstransferase, EC 2.5.1.10
   Geranyl diphosphate + Isopentenyl diphosphate → Farnesyl diphosphate + Diphosphate  (cytosol)
   Genes: unknown gene and SR36_RS01935 and unknown gene and SR36_RS15695

3. Farnesyltranstransferase, EC 2.5.1.29
   Farnesyl diphosphate + Isopentenyl diphosphate → 2-trans,6-trans,10-trans-geranylgeranyl diphosphate(3-) + Diphosphate  (cytosol)
   Genes: SR36_RS15695

4. Farnesyltranstransferase (Trans, Trans, Cis-Geranylgeranyl Diphosphate-Generating), EC 2.5.1.-
   Farnesyl diphosphate + Isopentenyl diphosphate → Diphosphate + trans,trans,cis-Geranylgeranyl diphosphate  (cytosol)
   Genes: SR36_RS00895